One subsystem of ecoli_k12 (kshitijtandon/fisabio-gapseq-workshop), a genome-scale metabolic model of an organism or community that the file does not name: 5 reactions and 8 genes.

1. carbonate hydro-lyase (carbon-dioxide-forming), EC 4.2.1.1
   H+ + H2CO3 ⇌ H2O + CO2  (cytosol)
   Genes: (NP_414668.1 or NP_414873.1) and NP_416779.2 and NP_416780.1 and NP_416785.1 and NP_416789.2
   KEGG R00132, R10092; MetaNetX MNXR100482

2. Cyanate C-N-lyase, EC 4.2.1.104
   H+ + H2CO3 + Cyanate → CO2 + Carbamate  (cytosol)
   Genes: NP_414874.1
   MetaNetX MNXR108239

3. carbamate hydro-lyase, EC 3.5.1.110
   2 H+ + Carbamate ⇌ CO2 + NH3  (cytosol)
   Genes: NP_414874.1 or NP_415531.2
   KEGG R07316; MetaNetX MNXR96481

4. carbamate hydro-lyase, EC 4.2.1.104
   H2O + Cyanate → Carbamate  (cytosol)
   Genes: NP_414874.1

5. cyanate C-N-lyase, EC 4.2.1.104
   3 H+ + H2CO3 + Cyanate → 2 CO2 + NH3  (cytosol)
   Genes: NP_414874.1

Subsystem: cyanate degradation